Murein Biosynthesis in Prevotella oris DSM 18711 JCM 12252
Subsystem of EMBL GEMs Prevotella oris DSM 18711 JCM 12252, a genome-scale metabolic model of Prevotella oris DSM 18711 JCM 12252. It holds 4 reactions and 2 genes.
The model file names no subsystems; reactions are grouped by the subsystem or pathway that their identifiers have in BiGG, VMH, KEGG or MetaCyc, so a group may be only a fragment of its pathway.

- N-Acetyl-D-mannosamine + H2O + Phosphoenolpyruvate => N-Acetylneuraminate + Phosphate in the cytosol. N-Acetylneuraminate pyruvate-lyase (EC 2.5.1.56), no gene assigned.
- H2O + Two linked disacharide pentapeptide and tripeptide murein units (uncrosslinked, middle of chain) => D-Alanine + Two linked disacharide tetrapeptide and tripeptide murein units (uncrosslinked, middle of chain) in the periplasm. Murein D,D-carboxypeptidase (murein5p3p) (periplasm) (EC 3.4.16.4), no gene assigned.
- 2 Undecaprenyl-diphospho-N-acetylmuramoyl-(N-acetylglucosamine)-L-ala-D-glu-meso-2,6-diaminopimeloyl-D-ala-D-ala [cytosol] => 2 H+ [cytosol] + 2 Undecaprenyl diphosphate [cytosol] + Two linked disacharide pentapeptide murein units (uncrosslinked, middle of chain) [periplasm]. Murein polymerizing transglycosylase, encoded by mtgA [WP_004375063_1].
- Two linked disacharide pentapeptide murein units (uncrosslinked, middle of chain) => D-Alanyl-D-alanine + Two disacharide linked murein units, pentapeptide corsslinked tripeptide (A2pm->A2pm) (middle of chain) in the periplasm. Murein crosslinking transpeptidase 1B:(A2pm->A2pm) (periplasm), encoded by mtgA [WP_004375063_1] or mrdA [WP_018919618_1].

Genes: mtgA, mrdA